Cardiolipin Biosynthesis CL(i-12:0/i-13:0/i-19:0/a-21:0)[rac] (SMP0557768)

Organism: Bos taurus
Category: Metabolite Pathway / Metabolic
Propagated by homology from SMP0382407

Description
Cardiolipin (CL) is an important component of the inner mitochondrial membrane where it constitutes about 20% of the total lipid composition. It is essential for the optimal function of numerous enzymes that are involved in mitochondrial energy metabolism (Wikipedia). Cardiolipin biosynthesis occurs mainly in the mitochondria, but there also exists an alternative synthesis route for CDP-diacylglycerol that takes place in the endoplasmic reticulum. This second route may supplement this pathway. All membrane-localized enzymes are coloured dark green in the image. First, dihydroxyacetone phosphate (or glycerone phosphate) from glycolysis is used by the cytosolic enzyme glycerol-3-phosphate dehydrogenase [NAD(+)] to synthesize sn-glycerol 3-phosphate. Second, the mitochondrial outer membrane enzyme glycerol-3-phosphate acyltransferase esterifies an acyl-group to the sn-1 position of sn-glycerol 3-phosphate to form 1-acyl-sn-glycerol 3-phosphate (lysophosphatidic acid or LPA). Third, the enzyme 1-acyl-sn-glycerol-3-phosphate acyltransferase converts LPA into phosphatidic acid (PA or 1,2-diacyl-sn-glycerol 3-phosphate) by esterifying an acyl-group to the sn-2 position of the glycerol backbone. PA is then transferred to the inner mitochondrial membrane to continue cardiolipin synthesis. Fourth, magnesium-dependent phosphatidate cytidylyltransferase catalyzes the conversion of PA into CDP-diacylglycerol. Fifth, CDP-diacylglycerol--glycerol-3-phosphate 3-phosphatidyltransferase synthesizes phosphatidylglycerophosphate (PGP). Sixth, phosphatidylglycerophosphatase and protein-tyrosine phosphatase dephosphorylates PGP to form phosphatidylglycerol (PG). Last, cardiolipin synthase catalyzes the synthesis of cardiolipin by transferring a phosphatidyl group from a second CDP-diacylglycerol to PG. It requires a divalent metal cation cofactor.

Reactions among these elements
1. Dihydroxyacetone phosphate + NADH => Glycerol 3-phosphate + NAD; enzyme: Glycerol-3-phosphate dehydrogenase [NAD(+)], cytoplasmic (GPD1)
2. Isododecanoyl-CoA + Glycerol 3-phosphate => Coenzyme A + LysoPA(i-12:0/0:0); enzyme: Glycerol-3-phosphate acyltransferase
3. LysoPA(i-12:0/0:0) + Isotridecanoyl-CoA => PA(i-12:0/i-13:0) + Coenzyme A; enzyme: 1-Acyl-sn-glycerol-3-phosphate acyltransferase epsilon
4. Cytidine triphosphate + PA(i-12:0/i-13:0) => Pyrophosphate + CDP-DG(i-12:0/i-13:0); enzyme: Phosphatidate cytidylyltransferase 2
5. CDP-DG(i-12:0/i-13:0) + Glycerol 3-phosphate => PGP(i-12:0/i-13:0) + Cytidine monophosphate; enzyme: CDP-diacylglycerol--glycerol-3-phosphate 3-phosphatidyltransferase, mitochondrial

Proteins
Glycerol-3-phosphate dehydrogenase [NAD(+)], cytoplasmic (GPD1, Q5EA88); Glycerol-3-phosphate dehydrogenase [NAD(+)], cytoplasmic (GPD1, Q2HJE6); Phosphatidate cytidylyltransferase 2 (CDS2, A0JNC1); CDP-diacylglycerol--glycerol-3-phosphate 3-phosphatidyltransferase, mitochondrial (PGS1, Q2KJ28); Glycerol-3-phosphate acyltransferase; 1-Acyl-sn-glycerol-3-phosphate acyltransferase epsilon; Phosphatidylglycerophosphatase and protein-tyrosine phosphatase 1; Cardiolipin synthase

Genes in the diagram
GPAM, AGPAT4, PTPMT1, CRLS1

Metabolites
CDP-DG(i-12:0/i-13:0); CDP-DG(i-19:0/a-21:0); Coenzyme A; Cytidine monophosphate; Cytidine triphosphate; Dihydroxyacetone phosphate; Glycerol 3-phosphate; Hydrogen Ion; Isododecanoyl-CoA; Isotridecanoyl-CoA; LysoPA(i-12:0/0:0); NAD; NADH; PA(i-12:0/i-13:0); PG(16:0/16:0); PGP(i-12:0/i-13:0); Phosphate; Pyrophosphate; Water

References
PMID 16305752, PMID 16276094, PMID 19393038